Lactobacillus panis DSM 6035 (Tjmoutinho/Lactobacillus): Transport
Organism: Limosilactobacillus panis DSM 6035
79 reactions and 51 genes.
The model file names no subsystems; reactions are grouped by the subsystem or pathway that their identifiers have in BiGG, VMH, KEGG or MetaCyc, so a group may be only a fragment of its pathway.

reaction | equation | compartment | EC | gene rule | PMID
rxn10118_c: hydrogenase (ubiquinone-8: 2 protons) | 2 H+ [cytosol] + H2 [cytosol] + Ubiquinone-8 [cytosol] => 2 H+ [extracellular] + Ubiquinol-8 [cytosol] | several | 1.18.99.1 | 1423782_._3_._peg_._70 | -
rxn05614_c: L-methionine R-oxide transport via ABC system | H2O [cytosol] + ATP [cytosol] + L-methionine R-oxide [extracellular] => ADP [cytosol] + Phosphate [cytosol] + H+ [cytosol] + L-methionine R-oxide [cytosol] | several | - | (1423782_._3_._peg_._1863 or 1423782_._3_._peg_._469) and 1423782_._3_._peg_._1865 | -
rxn10344_c: Lead (Pb+2) ABC transporter | H2O [cytosol] + ATP [cytosol] + Pb [cytosol] => ADP [cytosol] + Phosphate [cytosol] + H+ [cytosol] + Pb [extracellular] | several | - | 1423782_._3_._peg_._1186 or 1423782_._3_._peg_._1798 or 1423782_._3_._peg_._799 or 1423782_._3_._peg_._876 | -
rxn05582_c: glycine transport in/out via proton symport | Glycine [extracellular] + H+ [extracellular] <=> Glycine [cytosol] + H+ [cytosol] | several | 2.A.3.1.- | 1423782_._3_._peg_._1902 or 1423782_._3_._peg_._247 | -
rxn05647_c: salicin transport via PEP:Pyr PTS | Phosphoenolpyruvate [cytosol] + Salicin [extracellular] <=> Pyruvate [cytosol] + Salicin-6P [cytosol] | several | - | 1423782_._3_._peg_._1468 or 1423782_._3_._peg_._149 | -
rxn05569_c: D-glucosamine transport via PEP:Pyr PTS | Phosphoenolpyruvate [cytosol] + GLUM [extracellular] <=> Pyruvate [cytosol] + D-Glucosamine phosphate [cytosol] | several | - | 1423782_._3_._peg_._1468 or 1423782_._3_._peg_._149 | -
rxn05560_c: D-fructose transport via PEP:Pyr PTS | Phosphoenolpyruvate [cytosol] + D-Fructose [extracellular] <=> Pyruvate [cytosol] + D-fructose-1-phosphate [cytosol] | several | - | 1423782_._3_._peg_._1468 or 1423782_._3_._peg_._149 | -
rxn05617_c: mannitol transport via PEP:Pyr PTS | Phosphoenolpyruvate [cytosol] + D-Mannitol [extracellular] <=> Pyruvate [cytosol] + D-mannitol-1-phosphate [cytosol] | several | - | 1423782_._3_._peg_._1468 or 1423782_._3_._peg_._149 | -
rxn05607_c: maltose transport via PEP:Pyr PTS | Phosphoenolpyruvate [cytosol] + Maltose [extracellular] <=> Pyruvate [cytosol] + maltose-6-phosphate [cytosol] | several | - | 1423782_._3_._peg_._1468 or 1423782_._3_._peg_._149 | -
rxn05655_c: sucrose transport via PEP:Pyr PTS | Phosphoenolpyruvate [cytosol] + Sucrose [extracellular] <=> Pyruvate [cytosol] + 6-Phosphosucrose [cytosol] | several | - | 1423782_._3_._peg_._1468 or 1423782_._3_._peg_._149 | -
rxn05567_c: Galactitol transport via PEP:Pyr PTS | Phosphoenolpyruvate [cytosol] + Dulcose [extracellular] <=> Pyruvate [cytosol] + Galactitol 1-phosphate [cytosol] | several | - | (1423782_._3_._peg_._1468 or 1423782_._3_._peg_._149) and 1423782_._3_._peg_._1182 | -
rxn05485_c: N-Acetyl-D-glucosamine transport via PEP:Pyr PTS | Phosphoenolpyruvate [cytosol] + N-Acetyl-D-glucosamine [extracellular] <=> Pyruvate [cytosol] + N-Acetyl-D-glucosamine 6-phosphate [cytosol] | several | - | 1423782_._3_._peg_._1468 or 1423782_._3_._peg_._149 | -
rxn05501_c: arbutin transport via PEP:Pyr PTS | Phosphoenolpyruvate [cytosol] + Ursin [extracellular] <=> Pyruvate [cytosol] + Arbutin-6P [cytosol] | several | - | 1423782_._3_._peg_._1468 or 1423782_._3_._peg_._149 | -
rxn10184_c: D-sorbitol transport via PEP:Pyr PTS | Phosphoenolpyruvate [cytosol] + Sorbitol [extracellular] <=> Pyruvate [cytosol] + Sorbitol 6-phosphate [cytosol] | several | - | 1423782_._3_._peg_._1468 or 1423782_._3_._peg_._149 | -
rxn05610_c: D-mannose transport via PEP:Pyr PTS | Phosphoenolpyruvate [cytosol] + D-Mannose [extracellular] <=> Pyruvate [cytosol] + D-mannose-6-phosphate [cytosol] | several | - | 1423782_._3_._peg_._1468 or 1423782_._3_._peg_._149 | -
rxn05226_c: D-glucose transport via PEP:Pyr PTS | D-Glucose [extracellular] + Phosphoenolpyruvate [cytosol] <=> Pyruvate [cytosol] + D-glucose-6-phosphate [cytosol] | several | - | 1423782_._3_._peg_._1468 or 1423782_._3_._peg_._149 | -
rxn02005_c: trehalose transport via PEP:Pyr PTS | Phosphoenolpyruvate [cytosol] + TRHL [extracellular] <=> Pyruvate [cytosol] + Trehalose 6-phosphate [cytosol] | several | - | 1423782_._3_._peg_._1468 or 1423782_._3_._peg_._149 | -
rxn05516_c: Cadmium-translocating P-type ATPase | H2O [cytosol] + ATP [cytosol] + Cd2+ [cytosol] => ADP [cytosol] + Phosphate [cytosol] + H+ [cytosol] + Cd2+ [extracellular] | several | 3.6.3.3, 3.6.3.46, 3.A.3.-.- | 1423782_._3_._peg_._1186 or 1423782_._3_._peg_._1798 or 1423782_._3_._peg_._799 or 1423782_._3_._peg_._876 | -
rxn05319_c: H2Ot5 | H2O [cytosol] => H2O [extracellular] | several | - | - | -
rxn05298_c: Na+/glutamate symport | L-Glutamate [extracellular] + Na+ [extracellular] <=> L-Glutamate [cytosol] + Na+ [cytosol] | several | - | 1423782_._3_._peg_._1262 | -
rxn05578_c: glycerol-3-phosphate transport in via proton symport | H+ [extracellular] + Glycerol-3-phosphate [extracellular] <=> H+ [cytosol] + Glycerol-3-phosphate [cytosol] | several | - | 1423782_._3_._peg_._80 | -
rxn10125_c: NAD(P) transhydrogenase | NADH [cytosol] + NADP [cytosol] + 2 H+ [extracellular] <=> NAD [cytosol] + NADPH [cytosol] + 2 H+ [cytosol] | several | 1.6.1.1 | (1423782_._3_._peg_._450 or 1423782_._3_._peg_._451) and 1423782_._3_._peg_._449 | -
rxn05571_c: D-gluconate transport via proton symport, reversible | H+ [extracellular] + GLCN [extracellular] <=> H+ [cytosol] + GLCN [cytosol] | several | - | 1423782_._3_._peg_._273 or 1423782_._3_._peg_._335 | -
rxn05555_c: iron (II) transport via ABC system | H2O [cytosol] + ATP [cytosol] + Fe2+ [extracellular] => ADP [cytosol] + Phosphate [cytosol] + H+ [cytosol] + Fe2+ [cytosol] | several | - | 1423782_._3_._peg_._1387 | -
rxn05219_c: nonpolar-amino-acid-transporting ATPase | H2O [cytosol] + ATP [cytosol] + L-Methionine [extracellular] => ADP [cytosol] + Phosphate [cytosol] + L-Methionine [cytosol] + H+ [cytosol] | several | 3.6.3.22 | (1423782_._3_._peg_._1863 or 1423782_._3_._peg_._469) and 1423782_._3_._peg_._1865 | -
rxn10113_c: cytochrome oxidase bo3 (ubiquinol-8: 2.5 protons) | 0.5 O2 [cytosol] + 2.5 H+ [cytosol] + Ubiquinol-8 [cytosol] => H2O [cytosol] + 2.5 H+ [extracellular] + Ubiquinone-8 [cytosol] | several | - | 1423782_._3_._peg_._70 and 1423782_._3_._peg_._71 | -
rxn05150_c: zinc transport via ABC system | H2O [cytosol] + ATP [cytosol] + Zn2+ [extracellular] => ADP [cytosol] + Phosphate [cytosol] + Zn2+ [cytosol] + H+ [cytosol] | several | 3.A.1.15.-, 7.2.2.s | 1423782_._3_._peg_._1405 | -
rxn05649_c: D-serine transport via proton symport | H+ [extracellular] + D-Serine [extracellular] <=> H+ [cytosol] + D-Serine [cytosol] | several | 2.A.3.1.- | 1423782_._3_._peg_._1902 or 1423782_._3_._peg_._247 | -
rxn05307_c: SERt2 | L-Serine [extracellular] + H+ [extracellular] <=> L-Serine [cytosol] + H+ [cytosol] | several | 2.A.42.-.- | 1423782_._3_._peg_._1902 or 1423782_._3_._peg_._247 | -
rxn05671_c: D-xylose transport in via proton symport | H+ [extracellular] + Xylose [extracellular] <=> H+ [cytosol] + Xylose [cytosol] | several | - | (1423782_._3_._peg_._1210 or 1423782_._3_._peg_._1218 or 1423782_._3_._peg_._1853 or 1423782_._3_._peg_._2058 or 1423782_._3_._peg_._2059) or (1423782_._3_._peg_._1213 or 1423782_._3_._peg_._462) | -
rxn05183_c: D-methionine transport via ABC system | H2O [cytosol] + ATP [cytosol] + D-Methionine [extracellular] => ADP [cytosol] + Phosphate [cytosol] + H+ [cytosol] + D-Methionine [cytosol] | several | 7.4.2.j | (1423782_._3_._peg_._1863 or 1423782_._3_._peg_._469) and 1423782_._3_._peg_._1865 | -
rxn05202_c: Xanthine ion-coupled transport | H+ [extracellular] + XAN [extracellular] <=> H+ [cytosol] + XAN [cytosol] | several | 2.A.40.-.- | 1423782_._3_._peg_._1087 or 1423782_._3_._peg_._743 | -
rxn05494_c: D-alanine transport via proton symport | H+ [extracellular] + D-Alanine [extracellular] <=> H+ [cytosol] + D-Alanine [cytosol] | several | 2.A.3.1.- | (1423782_._3_._peg_._1902 or 1423782_._3_._peg_._247) or (1423782_._3_._peg_._1902 or 1423782_._3_._peg_._247) | -
rxn05207_c: Na+/malate symporter | L-Malate [extracellular] + Na+ [extracellular] <=> L-Malate [cytosol] + Na+ [cytosol] | several | - | 1423782_._3_._peg_._1595 | -
rxn05605_c: Maltose permease MAL31 | H+ [extracellular] + L-Malate [extracellular] <=> H+ [cytosol] + L-Malate [cytosol] | several | 2.A.56.-.- | 1423782_._3_._peg_._1595 | -
rxn09674_c: L-lysine reversible transport via proton symport | L-Lysine [extracellular] + H+ [extracellular] <=> L-Lysine [cytosol] + H+ [cytosol] | several | - | 1423782_._3_._peg_._1619 or 1423782_._3_._peg_._1911 or 1423782_._3_._peg_._64 | -
rxn05195_c: ATP phosphohydrolase (ferric-ion-transporting) | H2O [cytosol] + ATP [cytosol] + fe3 [extracellular] => ADP [cytosol] + Phosphate [cytosol] + H+ [cytosol] + fe3 [cytosol] | several | 3.6.3.30, 7.2.2.e | - | -
rxn05209_c: Proton sodium antiport | H+ [cytosol] + Na+ [extracellular] <=> H+ [extracellular] + Na+ [cytosol] | several | - | 1423782_._3_._peg_._1842 or 1423782_._3_._peg_._1762 or (1423782_._3_._peg_._1634 and 1423782_._3_._peg_._1762) | -
rxn10121_c: Nitrate reductase (Menaquinol-8) | 2 H+ [cytosol] + Nitrate [cytosol] + Menaquinol 8 [cytosol] <=> H2O [cytosol] + 2 H+ [extracellular] + Nitrite [cytosol] + Menaquinone 8 [cytosol] | several | - | 1423782_._3_._peg_._313 and 1423782_._3_._peg_._314 and 1423782_._3_._peg_._315 and 1423782_._3_._peg_._316 | -
rxn05618_c: manganese transport in via proton symport | Mn2+ [extracellular] + H+ [extracellular] => Mn2+ [cytosol] + H+ [cytosol] | several | 2.A.55.-.- | 1423782_._3_._peg_._802 or 1423782_._3_._peg_._824 | -
rxn10474_c: cobalt transport in/out via permease (no H+) | Co2+ [cytosol] <=> Co2+ [extracellular] | several | - | 1423782_._3_._peg_._744 | -
rxn10120_c: Nitrate reductase (Ubiquinol-8) | 2 H+ [cytosol] + Nitrate [cytosol] + Ubiquinol-8 [cytosol] => H2O [cytosol] + 2 H+ [extracellular] + Nitrite [cytosol] + Ubiquinone-8 [cytosol] | several | 1.7.99.4 | 1423782_._3_._peg_._313 and 1423782_._3_._peg_._314 and 1423782_._3_._peg_._315 and 1423782_._3_._peg_._316 | -
rxn05613_c: L-methionine S-oxide transport via ABC system | H2O [cytosol] + ATP [cytosol] + L-Methionine S-oxide [extracellular] => ADP [cytosol] + Phosphate [cytosol] + H+ [cytosol] + L-Methionine S-oxide [cytosol] | several | - | (1423782_._3_._peg_._1863 or 1423782_._3_._peg_._469) and 1423782_._3_._peg_._1865 | -
rxn10473_c: chlorideion transport out via diffusion | Cl- [cytosol] <=> Cl- [extracellular] | several | - | 1423782_._3_._peg_._28 | -
rxn05493_c: Transport of a-ketoglutarate, extracellular | 2-Oxoglutarate [extracellular] + H+ [extracellular] <=> 2-Oxoglutarate [cytosol] + H+ [cytosol] | several | 2.A.1.6.- | 1423782_._3_._peg_._1595 | -
rxn10343_c: Mercury (Hg+2) ABC transporter | H2O [cytosol] + ATP [cytosol] + Hg2+ [cytosol] => ADP [cytosol] + Phosphate [cytosol] + H+ [cytosol] + Hg2+ [extracellular] | several | - | 1423782_._3_._peg_._1186 or 1423782_._3_._peg_._1798 or 1423782_._3_._peg_._799 or 1423782_._3_._peg_._876 | -
rxn10806_c: cytochrome oxidase bd (menaquinol-8: 2 protons) | 0.5 O2 [cytosol] + 2 H+ [cytosol] + Menaquinol 8 [cytosol] => H2O [cytosol] + 2 H+ [extracellular] + Menaquinone 8 [cytosol] | several | - | 1423782_._3_._peg_._70 or 1423782_._3_._peg_._71 | -
rxn05468_c: O2 transport via diffusion | O2 [extracellular] <=> O2 [cytosol] | several | - | - | -
rxn05206_c: Potassium uptake | K+ [extracellular] <=> K+ [cytosol] | several | 1.A.1.-.- | 1423782_._3_._peg_._380 | -
rxn05177_c: thiamine transport via ABC system | H2O [cytosol] + ATP [cytosol] + Thiamin [extracellular] => ADP [cytosol] + Phosphate [cytosol] + H+ [cytosol] + Thiamin [cytosol] | several | 7.6.2.p | 1423782_._3_._peg_._1759 and 1423782_._3_._peg_._1760 | -
rxn05593_c: Myo-inositol transporter 1 | H+ [extracellular] + L-Inositol [extracellular] <=> H+ [cytosol] + L-Inositol [cytosol] | several | - | 1423782_._3_._peg_._571 | -
rxn05467_c: CO2 transporter via diffusion | CO2 [extracellular] <=> CO2 [cytosol] | several | - | - | -
rxn05237_c: ATP phosphohydrolase (polar-amino-acid-importing) | H2O [cytosol] + ATP [cytosol] + L-Cysteine [extracellular] => ADP [cytosol] + Phosphate [cytosol] + H+ [cytosol] + L-Cysteine [cytosol] | several | 3.6.3.21 | - | -
rxn05514_c: calcium transport in/out via proton antiporter | Ca2+ [extracellular] + H+ [cytosol] => Ca2+ [cytosol] + H+ [extracellular] | several | 2.A.19.-.- | - | -
rxn13781_c: Dephospho-CoA transporter | 2 H+ [extracellular] + Dephospho-CoA [extracellular] => 2 H+ [cytosol] + Dephospho-CoA [cytosol] | several | - | - | -
rxn05651_c: sulfate transport in via proton symport | Sulfate [extracellular] + H+ [extracellular] => Sulfate [cytosol] + H+ [cytosol] | several | 2.A.53.-.- | - | -
rxn05204_c: Guanosine ion-coupled transport | H+ [extracellular] + Guanosine [extracellular] => H+ [cytosol] + Guanosine [cytosol] | several | - | - | -
rxn05175_c: spermidine transport via ABC system | H2O [cytosol] + ATP [cytosol] + Spermidine [extracellular] => ADP [cytosol] + Phosphate [cytosol] + H+ [cytosol] + Spermidine [cytosol] | several | 3.6.3.31 | - | -
rxn10832_c: CoA transporter | CoA [extracellular] => CoA [cytosol] | several | - | - | -
rxn12664_c: Menaquinone transport | Menaquinone 7 [extracellular] => Menaquinone 7 [cytosol] | several | - | - | -
rxn05198_c: Transport of cytidine, extracellular | H+ [extracellular] + Cytidine [extracellular] => H+ [cytosol] + Cytidine [cytosol] | several | - | - | -
rxn05255_c: folate transport via proton simport | H+ [extracellular] + Folate [extracellular] => H+ [cytosol] + Folate [cytosol] | several | - | - | -
rxn05306_c: PHEt6 | L-Phenylalanine [extracellular] + H+ [extracellular] => L-Phenylalanine [cytosol] + H+ [cytosol] | several | 2.A.3.1.- | - | -
rxn05669_c: L-valine transport in via proton symport | H+ [extracellular] + L-Valine [extracellular] => H+ [cytosol] + L-Valine [cytosol] | several | - | - | -
rxn05299_c: HISt2 | H+ [extracellular] + L-Histidine [extracellular] => H+ [cytosol] + L-Histidine [cytosol] | several | - | - | -
rxn05148_c: Heme transport via ABC system | H2O [cytosol] + ATP [cytosol] + Heme [extracellular] => ADP [cytosol] + Phosphate [cytosol] + Heme [cytosol] + H+ [cytosol] | several | - | - | -
rxn05301_c: TYRt6 | H+ [extracellular] + L-Tyrosine [extracellular] => H+ [cytosol] + L-Tyrosine [cytosol] | several | 2.A.3.1.- | - | -
rxn05645_c: riboflavin transport in via proton symport | H+ [extracellular] + Riboflavin [extracellular] => H+ [cytosol] + Riboflavin [cytosol] | several | - | - | -
rxn13360_c: NADP transporter | NADP [extracellular] => NADP [cytosol] | several | - | - | -
rxn09677_c: oxidized glutathione irreversible uniport | Oxidized glutathione [extracellular] => Oxidized glutathione [cytosol] | several | - | - | -
rxn10895_c: uridine transport in via sodium symport | Uridine [extracellular] + Na+ [extracellular] => Uridine [cytosol] + Na+ [cytosol] | several | - | - | -
rxn05244_c: Branched chain amino acid:H+ symporter (Isoleucine) | H+ [extracellular] + L-Isoleucine [extracellular] => H+ [cytosol] + L-Isoleucine [cytosol] | several | - | - | -
rxn05663_c: L-tryptophan transport in via proton symport | L-Tryptophan [extracellular] + H+ [extracellular] => L-Tryptophan [cytosol] + H+ [cytosol] | several | 2.A.3.1.- | - | -
rxn05243_c: Branched chain amino acid:H+ symporter (Leucine) | H+ [extracellular] + L-Leucine [extracellular] => H+ [cytosol] + L-Leucine [cytosol] | several | - | - | -
rxn10161_c: Octadecanoate transport via proton symport | H+ [extracellular] + ocdca [extracellular] => H+ [cytosol] + ocdca [cytosol] | several | - | - | -
rxn10481_c: Copper transport via ABC system | H2O [cytosol] + ATP [cytosol] + Cu2+ [extracellular] => ADP [cytosol] + Phosphate [cytosol] + Cu2+ [cytosol] + H+ [cytosol] | several | - | 1423782_._3_._peg_._1186 or 1423782_._3_._peg_._1798 or 1423782_._3_._peg_._799 or 1423782_._3_._peg_._876 | -
rxn05528_c: Copper-transporting ATPase | H2O [cytosol] + ATP [cytosol] + Cu2+ [cytosol] => ADP [cytosol] + Phosphate [cytosol] + Cu2+ [extracellular] + H+ [cytosol] | several | 3.6.3.-, 3.6.3.4, 3.A.3.-.- | 1423782_._3_._peg_._1186 or 1423782_._3_._peg_._1798 or 1423782_._3_._peg_._799 or 1423782_._3_._peg_._876 | -
rxn10571_c: Mg2+-importing ATPase | H2O [cytosol] + ATP [cytosol] + Mg [extracellular] => ADP [cytosol] + Phosphate [cytosol] + H+ [cytosol] + Mg [cytosol] | several | 3.6.3.2, 7.2.2.m | - | -
rxn05616_c: magnesium transport in/out via permease (no H+) | Mg [cytosol] <=> Mg [extracellular] | several | 1.A.35.-.- | 1423782_._3_._peg_._744 | -

Genes: 1423782_._3_._peg_._70, 1423782_._3_._peg_._1863, 1423782_._3_._peg_._469, 1423782_._3_._peg_._1865, 1423782_._3_._peg_._1186, 1423782_._3_._peg_._1798, 1423782_._3_._peg_._799, 1423782_._3_._peg_._876, 1423782_._3_._peg_._1902, 1423782_._3_._peg_._247, 1423782_._3_._peg_._1468, 1423782_._3_._peg_._149, 1423782_._3_._peg_._1262, 1423782_._3_._peg_._80, 1423782_._3_._peg_._450, 1423782_._3_._peg_._451, 1423782_._3_._peg_._449, 1423782_._3_._peg_._273, 1423782_._3_._peg_._335, 1423782_._3_._peg_._1387, 1423782_._3_._peg_._71, 1423782_._3_._peg_._1405, 1423782_._3_._peg_._1182, 1423782_._3_._peg_._1210, 1423782_._3_._peg_._1218, 1423782_._3_._peg_._1853, 1423782_._3_._peg_._2058, 1423782_._3_._peg_._2059, 1423782_._3_._peg_._1213, 1423782_._3_._peg_._462, 1423782_._3_._peg_._1087, 1423782_._3_._peg_._743, 1423782_._3_._peg_._1595, 1423782_._3_._peg_._1619, 1423782_._3_._peg_._1911, 1423782_._3_._peg_._64, 1423782_._3_._peg_._1842, 1423782_._3_._peg_._1762, 1423782_._3_._peg_._1634, 1423782_._3_._peg_._313, 1423782_._3_._peg_._314, 1423782_._3_._peg_._315, 1423782_._3_._peg_._316, 1423782_._3_._peg_._802, 1423782_._3_._peg_._824, 1423782_._3_._peg_._744, 1423782_._3_._peg_._28, 1423782_._3_._peg_._380, 1423782_._3_._peg_._1759, 1423782_._3_._peg_._1760, 1423782_._3_._peg_._571